D-Glutamine and D-glutamate metabolism in Lactobacillus sp. HMSC066G01
Subsystem of Lactobacillus sp. HMSC066G01 (Tjmoutinho/Lactobacillus), a genome-scale metabolic model of Lactobacillus sp. HMSC066G01. It holds 3 reactions and 3 genes.
The model file names no subsystems; reactions are grouped by the subsystem or pathway that their identifiers have in BiGG, VMH, KEGG or MetaCyc, so a group may be only a fragment of its pathway.

1. glutamate racemase, EC 5.1.1.3
   L-Glutamate <-> D-Glutamate  (cytosol)
   Genes: 1739342_._3_._peg_._378 or 1739342_._3_._peg_._455

2. UDP-N-acetylmuramoyl-L-alanine:D-glutamate ligase(ADP-forming), EC 6.3.2.9
   ATP + D-Glutamate + UDP-N-acetylmuramoyl-L-alanine -> ADP + Phosphate + H+ + UDP-N-acetylmuramoyl-L-alanyl-D-glutamate  (cytosol)
   Genes: 1739342_._3_._peg_._852

3. UDP-N-acetylmuramate:L-alanine ligase (ADP-forming), EC 6.3.2.8
   ATP + L-Alanine + UDP-MurNAc -> ADP + Phosphate + H+ + UDP-N-acetylmuramoyl-L-alanine  (cytosol)